Glycerophospholipid metabolism in Lactobacillus plantarum ERR2221349 (part 2 of 2)
Subsystem of AGORA2 Lactobacillus plantarum ERR2221349, a genome-scale metabolic model of Lactobacillus plantarum ERR2221349, version 2.01. It holds 150 reactions and 21 genes.
Reactions are grouped by the subsystem they have in other AGORA2 strains.

77. isotetradecanoyl-CDPdiacylglycerolsn-glycerol-3-phosphate 3-phosphatidyltransferase, EC 2.7.8.5
   CDP-1,2-diisotetradecanoylglycerol (12-methyl-tridecanoyl, iso-C14) + Glycerol 3-phosphate -> CMP + H+ + Phosphatidylglycerophosphate (12-methyltridecanoyl, iso-C14)  (cytoplasm)
   Genes: ERR2221349.contigs.RAST.CDS.3372

78. isopentadecanoyl-glycerol-3-phosphate O-acyltransferase, EC 2.3.1.15
   Glycerol 3-phosphate + H+ + fa3coa,Iso-C15:0 CoA Isopentadecanoyl-CoA -> 1-isopentadecanoyl-sn-glycerol 3-phosphate (13-methyl-tetradecanoyl, iso-C15) + CoA  (cytoplasm)
   Genes: ERR2221349.contigs.RAST.CDS.2887 and ERR2221349.contigs.RAST.CDS.2250

79. isopentadecanoyl-1-acylglycerol-3-phosphate O-acyltransferase, EC 2.3.1.51
   1-isopentadecanoyl-sn-glycerol 3-phosphate (13-methyl-tetradecanoyl, iso-C15) + fa3coa,Iso-C15:0 CoA Isopentadecanoyl-CoA -> CoA + H+ + 1,2-diisopentadecanoyl-sn-glycerol 3-phosphate (13-methyl-tetradecanoyl, iso-C15)  (cytoplasm)
   Genes: ERR2221349.contigs.RAST.CDS.1433

80. isopentadecanoyl-phosphatidate cytidylyltransferase, EC 2.7.7.41
   CTP + H+ + 1,2-diisopentadecanoyl-sn-glycerol 3-phosphate (13-methyl-tetradecanoyl, iso-C15) -> CDP-1,2-diisopentadecanoylglycerol (13-methyl-tetradecanoyl, iso-C15) + Diphosphate  (cytoplasm)
   Genes: ERR2221349.contigs.RAST.CDS.1443

81. isopentadecanoyl-CDPdiacylglycerolsn-glycerol-3-phosphate 3-phosphatidyltransferase, EC 2.7.8.5
   CDP-1,2-diisopentadecanoylglycerol (13-methyl-tetradecanoyl, iso-C15) + Glycerol 3-phosphate -> CMP + H+ + Phosphatidylglycerophosphate (13-methyltetradecanoyl, iso-C15)  (cytoplasm)
   Genes: ERR2221349.contigs.RAST.CDS.3372

82. isohexadecanoyl-glycerol-3-phosphate O-acyltransferase, EC 2.3.1.15
   Glycerol 3-phosphate + H+ + fa6coa,Iso-C16:0 CoA Isohexadecanoyl-CoA -> 1-isohexadecanoyl-sn-glycerol 3-phosphate (14-methyl-pentadecanoyl, iso-C16) + CoA  (cytoplasm)
   Genes: ERR2221349.contigs.RAST.CDS.2887 and ERR2221349.contigs.RAST.CDS.2250

83. isohexadecanoyl-1-acylglycerol-3-phosphate O-acyltransferase, EC 2.3.1.51
   1-isohexadecanoyl-sn-glycerol 3-phosphate (14-methyl-pentadecanoyl, iso-C16) + fa6coa,Iso-C16:0 CoA Isohexadecanoyl-CoA -> CoA + H+ + 1,2-diisohexadecanoyl-sn-glycerol 3-phosphate (14-methyl-pentadecanoyl, iso-C16)  (cytoplasm)
   Genes: ERR2221349.contigs.RAST.CDS.1433

84. isohexadecanoyl-phosphatidate cytidylyltransferase, EC 2.7.7.41
   CTP + H+ + 1,2-diisohexadecanoyl-sn-glycerol 3-phosphate (14-methyl-pentadecanoyl, iso-C16) -> CDP-1,2-diisohexadecanoylglycerol (14-methyl-pentadecanoyl, iso-C16) + Diphosphate  (cytoplasm)
   Genes: ERR2221349.contigs.RAST.CDS.1443

85. isohexadecanoyl-CDPdiacylglycerolsn-glycerol-3-phosphate 3-phosphatidyltransferase, EC 2.7.8.5
   CDP-1,2-diisohexadecanoylglycerol (14-methyl-pentadecanoyl, iso-C16) + Glycerol 3-phosphate -> CMP + H+ + Phosphatidylglycerophosphate (14-methylpentadecanoyl, iso-C16)  (cytoplasm)
   Genes: ERR2221349.contigs.RAST.CDS.3372

86. isoheptadecanoyl-glycerol-3-phosphate O-acyltransferase, EC 2.3.1.15
   Glycerol 3-phosphate + fa11coa, Iso-C17:0 CoA Isoheptadecanoyl-CoA -> 1-isoheptadecanoyl-sn-glycerol 3-phosphate (15-methyl-hexadecanoyl, iso-C17) + CoA  (cytoplasm)
   Genes: ERR2221349.contigs.RAST.CDS.2887 and ERR2221349.contigs.RAST.CDS.2250

87. isoheptadecanoyl-1-acylglycerol-3-phosphate O-acyltransferase, EC 2.3.1.51
   1-isoheptadecanoyl-sn-glycerol 3-phosphate (15-methyl-hexadecanoyl, iso-C17) + fa11coa, Iso-C17:0 CoA Isoheptadecanoyl-CoA -> CoA + 1,2-diisoheptadecanoyl-sn-glycerol 3-phosphate (15-methyl-hexadecanoyl, iso-C17)  (cytoplasm)
   Genes: ERR2221349.contigs.RAST.CDS.1433

88. isoheptadecanoyl-phosphatidate cytidylyltransferase, EC 2.7.7.41
   CTP + H+ + 1,2-diisoheptadecanoyl-sn-glycerol 3-phosphate (15-methyl-hexadecanoyl, iso-C17) -> CDP-1,2-diisoheptadecanoylglycerol (15-methyl-hexadecanoyl, iso-C17) + Diphosphate  (cytoplasm)
   Genes: ERR2221349.contigs.RAST.CDS.1443

89. isoheptadecanoyl-CDPdiacylglycerolsn-glycerol-3-phosphate 3-phosphatidyltransferase, EC 2.7.8.5
   CDP-1,2-diisoheptadecanoylglycerol (15-methyl-hexadecanoyl, iso-C17) + Glycerol 3-phosphate -> CMP + H+ + Phosphatidylglycerophosphate (15-methyl-hexadecanoyl, iso-C17)  (cytoplasm)
   Genes: ERR2221349.contigs.RAST.CDS.3372

90. isoheptadecanoyl-Phosphatidylglycerophosphate phosphohydrolase, EC 3.1.3.27
   H2O + Phosphatidylglycerophosphate (15-methyl-hexadecanoyl, iso-C17) -> Phosphatidylglycerol (15-methyl-hexadecanoyl, iso-C17) + phosphate  (cytoplasm)

91. isoheptadecanoyl-CDPdiacylglycerol-serine O-phosphatidyltransferase, EC 2.7.8.8
   CDP-1,2-diisoheptadecanoylglycerol (15-methyl-hexadecanoyl, iso-C17) + L-serine -> CMP + H+ + Phosphatidylserine (15-methyl-hexadecanoyl, iso-C17)  (cytoplasm)

92. isoheptadecanoyl-phosphatidylserine decarboxylase, EC 4.1.1.65
   H+ + Phosphatidylserine (15-methyl-hexadecanoyl, iso-C17) -> CO2 + Phosphatidylethanolamine (15-methyl-hexadecanoyl, iso-C17)  (cytoplasm)

93. glycerol-3-phosphate cytidylyltransferase, EC 2.7.7.39
   CTP + Glycerol 3-phosphate + H+ -> CDPglycerol + Diphosphate  (cytoplasm)
   Genes: ERR2221349.contigs.RAST.CDS.513

94. Glycerol-3-Phosphate Dehydrogenase (NAD), EC 1.1.1.94
   Glycerol 3-phosphate + NAD+ <-> Dihydroxyacetone phosphate + H+ + NADH  (cytoplasm)
   Genes: ERR2221349.contigs.RAST.CDS.1134

95. glycerol-3-phosphate dehydrogenase (NADP), EC 1.1.1.94
   Glycerol 3-phosphate + NADP+ -> Dihydroxyacetone phosphate + H+ + NADPH  (cytoplasm)
   Genes: ERR2221349.contigs.RAST.CDS.1134

96. glycerol 3 phosphate oxidase, EC 1.1.3.21
   Glycerol 3-phosphate + O2 -> Dihydroxyacetone phosphate + Hydrogen peroxide  (cytoplasm)
   Genes: ERR2221349.contigs.RAST.CDS.2460

97. Phosphatidylserine syntase (n-C18:0), EC 2.7.8.8
   CDP-1,2-dioctadecanoylglycerol + L-serine -> CMP + H+ + phosphatidylserine (dioctadecanoyl, n-C18:0)  (cytoplasm)

98. Phosphatidylserine decarboxylase (n-C18:0), EC 4.1.1.65
   H+ + phosphatidylserine (dioctadecanoyl, n-C18:0) -> CO2 + phosphatidylethanolamine (dioctadecanoyl, n-C18:0)  (cytoplasm)

99. apolipoprotein N acyl transferase, EC 2.3.1.-
   Acetyl-CoA + H2O + 2,3,4,5-Tetrahydrodipicolinate <-> N Acetyl L 2 amino 6 oxopimelate + CoA  (cytoplasm)
   Genes: ERR2221349.contigs.RAST.CDS.3404

100. diacylglycerol kinase (n-C12:0), EC 2.7.1.107
   1,2-Diacyl-sn-glycerol (didodecanoyl, n-C12:0) + ATP -> ADP + H+ + 1,2-didodecanoyl-sn-glycerol 3-phosphate  (cytoplasm)
   Genes: ERR2221349.contigs.RAST.CDS.2358

101. diacylglycerol kinase (n-C14:0), EC 2.7.1.107
   1,2-Diacyl-sn-glycerol (ditetradecanoyl, n-C14:0) + ATP -> ADP + H+ + 1,2-ditetradecanoyl-sn-glycerol 3-phosphate  (cytoplasm)
   Genes: ERR2221349.contigs.RAST.CDS.2358

102. diacylglycerol kinase (n-C14:1), EC 2.7.1.107
   1,2-Diacyl-sn-glycerol (ditetradec-7-enoyl, n-C14:1) + ATP -> ADP + H+ + 1,2-ditetradec-7-enoyl-sn-glycerol 3-phosphate  (cytoplasm)
   Genes: ERR2221349.contigs.RAST.CDS.2358

103. diacylglycerol kinase (n-C16:0), EC 2.7.1.107
   1,2-Diacyl-sn-glycerol (dihexadecanoyl, n-C16:0) + ATP -> ADP + H+ + 1,2-dihexadecanoyl-sn-glycerol 3-phosphate  (cytoplasm)
   Genes: ERR2221349.contigs.RAST.CDS.2358

104. diacylglycerol kinase (n-C16:1), EC 2.7.1.107
   1,2-Diacyl-sn-glycerol (dihexadec-9-enoyl, n-C16:1) + ATP -> ADP + H+ + 1,2-dihexadec-9-enoyl-sn-glycerol 3-phosphate  (cytoplasm)
   Genes: ERR2221349.contigs.RAST.CDS.2358

105. diacylglycerol kinase (n-C18:0), EC 2.7.1.107
   1,2-Diacyl-sn-glycerol (dioctadecanoyl, n-C18:0) + ATP -> ADP + H+ + 1,2-dioctadecanoyl-sn-glycerol 3-phosphate  (cytoplasm)
   Genes: ERR2221349.contigs.RAST.CDS.2358

106. diacylglycerol kinase (n-C18:1), EC 2.7.1.107
   1,2-Diacyl-sn-glycerol (dioctadec-11-enoyl, n-C18:1) + ATP -> ADP + H+ + 1,2-dioctadec-11-enoyl-sn-glycerol 3-phosphate  (cytoplasm)
   Genes: ERR2221349.contigs.RAST.CDS.2358

107. Glycerophosphodiester Phosphodiesterase (Glycerophosphocholine), EC 3.1.4.2, 3.1.4.46
   sn-Glycero-3-phosphocholine + H2O -> Choline + Glycerol 3-phosphate + H+  (cytoplasm)
   Genes: ERR2221349.contigs.RAST.CDS.2933 or ERR2221349.contigs.RAST.CDS.3331 or ERR2221349.contigs.RAST.CDS.3141 or ERR2221349.contigs.RAST.CDS.998

108. anteisoheptadecanoyl-Diacylglycerol kinase, EC 2.7.1.107
   1,2-Dianteisoheptadecanoyl-sn-glycerol + ATP -> ADP + H+ + 1,2-dianteisoheptadecanoyl-sn-glycerol 3-phosphate (14-methyl-hexadecanoyl, anteiso-C17)  (cytoplasm)
   Genes: ERR2221349.contigs.RAST.CDS.2358

109. anteisopentadecanoyl-Diacylglycerol kinase, EC 2.7.1.107
   1,2-Dianteisopentadecanoyl-sn-glycerol + ATP -> ADP + H+ + 1,2-dianteisopentadecanoyl-sn-glycerol 3-phosphate (12-methyl-tetradecanoyl, anteiso-C15)  (cytoplasm)
   Genes: ERR2221349.contigs.RAST.CDS.2358

110. isoheptadecanoyl-Diacylglycerol kinase, EC 2.7.1.107
   1,2-Diisoheptadecanoyl-sn-glycerol + ATP -> ADP + H+ + 1,2-diisoheptadecanoyl-sn-glycerol 3-phosphate (15-methyl-hexadecanoyl, iso-C17)  (cytoplasm)
   Genes: ERR2221349.contigs.RAST.CDS.2358

111. isohexadecanoyl-Diacylglycerol kinase, EC 2.7.1.107
   1,2-Diisohexadecanoyl-sn-glycerol + ATP -> ADP + H+ + 1,2-diisohexadecanoyl-sn-glycerol 3-phosphate (14-methyl-pentadecanoyl, iso-C16)  (cytoplasm)
   Genes: ERR2221349.contigs.RAST.CDS.2358

112. isopentadecanoyl-Diacylglycerol kinase, EC 2.7.1.107
   1,2-Diisopentadecanoyl-sn-glycerol + ATP -> ADP + H+ + 1,2-diisopentadecanoyl-sn-glycerol 3-phosphate (13-methyl-tetradecanoyl, iso-C15)  (cytoplasm)
   Genes: ERR2221349.contigs.RAST.CDS.2358

113. isotetradecanoyl-Diacylglycerol kinase, EC 2.7.1.107
   1,2-Diisotetradecanoyl-sn-glycerol + ATP -> ADP + H+ + 1,2-diisotetradecanoyl-sn-glycerol 3-phosphate (12-methyl-tridecanoyl, iso-C14)  (cytoplasm)
   Genes: ERR2221349.contigs.RAST.CDS.2358

114. Lysophospholipase L1 (2-acylglycerophosphoethanolamine, n-C12:0), EC 3.1.1.5
   1-Acyl-sn-glycero-3-phosphoethanolamine (n-C12:0) + H2O -> laurate + sn-Glycero-3-phosphoethanolamine + H+  (cytoplasm)
   Genes: ERR2221349.contigs.RAST.CDS.2014

115. Glycerophosphodiester phosphodiesterase (Glycerophosphoethanolamine), EC 3.1.4.46
   sn-Glycero-3-phosphoethanolamine + H2O -> Ethanolamine + Glycerol 3-phosphate + H+  (cytoplasm)
   Genes: ERR2221349.contigs.RAST.CDS.998 or ERR2221349.contigs.RAST.CDS.3141 or ERR2221349.contigs.RAST.CDS.2933 or ERR2221349.contigs.RAST.CDS.3331

116. Lysophospholipase L1 (2-acylglycerophosphoethanolamine, n-C14:0), EC 3.1.1.5
   1-Acyl-sn-glycero-3-phosphoethanolamine (n-C14:0) + H2O -> sn-Glycero-3-phosphoethanolamine + H+ + tetradecanoate (n-C14:0)  (cytoplasm)
   Genes: ERR2221349.contigs.RAST.CDS.2014

117. Lysophospholipase L1 (2-acylglycerophosphoethanolamine, n-C14:1), EC 3.1.1.5
   1-Acyl-sn-glycero-3-phosphoethanolamine (n-C14:1) + H2O -> sn-Glycero-3-phosphoethanolamine + H+ + tetradecenoate (n-C14:1)  (cytoplasm)
   Genes: ERR2221349.contigs.RAST.CDS.2014

118. Lysophospholipase L1 (2-acylglycerophosphoethanolamine, n-C16:0), EC 3.1.1.5
   1-Acyl-sn-glycero-3-phosphoethanolamine (n-C16:0) + H2O -> sn-Glycero-3-phosphoethanolamine + H+ + Hexadecanoate (n-C16:0)  (cytoplasm)
   Genes: ERR2221349.contigs.RAST.CDS.2014

119. Lysophospholipase L1 (2-acylglycerophosphoethanolamine, n-C16:1), EC 3.1.1.5
   1-Acyl-sn-glycero-3-phosphoethanolamine (n-C16:1) + H2O -> sn-Glycero-3-phosphoethanolamine + H+ + Hexadecenoate (n-C16:1)  (cytoplasm)
   Genes: ERR2221349.contigs.RAST.CDS.2014

120. Lysophospholipase L1 (2-acylglycerophosphoethanolamine, n-C18:0), EC 3.1.1.5
   1-Acyl-sn-glycero-3-phosphoethanolamine (n-C18:0) + H2O -> sn-Glycero-3-phosphoethanolamine + H+ + octadecanoate (n-C18:0)  (cytoplasm)
   Genes: ERR2221349.contigs.RAST.CDS.2014

121. Lysophospholipase L1 (2-acylglycerophosphoethanolamine, n-C18:1), EC 3.1.1.5
   1-Acyl-sn-glycero-3-phosphoethanolamine (n-C18:1) + H2O -> sn-Glycero-3-phosphoethanolamine + H+ + octadecenoate (n-C18:1)  (cytoplasm)
   Genes: ERR2221349.contigs.RAST.CDS.2014

122. Lysophospholipase L1 (2-acylglycerophosphoglycerol, n-C12:0), EC 3.1.1.5
   1-Acyl-sn-glycero-3-phosphoglycerol (n-C12:0) + H2O -> laurate + Glycerophosphoglycerol + H+  (cytoplasm)
   Genes: ERR2221349.contigs.RAST.CDS.2014

123. Glycerophosphodiester phosphodiesterase (Glycerophosphoglycerol), EC 3.1.4.46
   Glycerophosphoglycerol + H2O -> Glycerol 3-phosphate + Glycerol + H+  (cytoplasm)
   Genes: ERR2221349.contigs.RAST.CDS.3141 or ERR2221349.contigs.RAST.CDS.2933 or ERR2221349.contigs.RAST.CDS.3331 or ERR2221349.contigs.RAST.CDS.998

124. Lysophospholipase L1 (2-acylglycerophosphoglycerol, n-C14:0), EC 3.1.1.5
   1-Acyl-sn-glycero-3-phosphoglycerol (n-C14:0) + H2O -> Glycerophosphoglycerol + H+ + tetradecanoate (n-C14:0)  (cytoplasm)
   Genes: ERR2221349.contigs.RAST.CDS.2014

125. Lysophospholipase L1 (2-acylglycerophosphoglycerol, n-C14:1), EC 3.1.1.5
   1-Acyl-sn-glycero-3-phosphoglycerol (n-C14:1) + H2O -> Glycerophosphoglycerol + H+ + tetradecenoate (n-C14:1)  (cytoplasm)
   Genes: ERR2221349.contigs.RAST.CDS.2014

126. Lysophospholipase L1 (2-acylglycerophosphoglycerol, n-C16:0), EC 3.1.1.5
   1-Acyl-sn-glycero-3-phosphoglycerol (n-C16:0) + H2O -> Glycerophosphoglycerol + H+ + Hexadecanoate (n-C16:0)  (cytoplasm)
   Genes: ERR2221349.contigs.RAST.CDS.2014

127. Lysophospholipase L1 (2-acylglycerophosphoglycerol, n-C16:1), EC 3.1.1.5
   1-Acyl-sn-glycero-3-phosphoglycerol (n-C16:1) + H2O -> Glycerophosphoglycerol + H+ + Hexadecenoate (n-C16:1)  (cytoplasm)
   Genes: ERR2221349.contigs.RAST.CDS.2014

128. Lysophospholipase L1 (2-acylglycerophosphoglycerol, n-C18:0), EC 3.1.1.5
   1-Acyl-sn-glycero-3-phosphoglycerol (n-C18:0) + H2O -> Glycerophosphoglycerol + H+ + octadecanoate (n-C18:0)  (cytoplasm)
   Genes: ERR2221349.contigs.RAST.CDS.2014

129. Lysophospholipase L1 (2-acylglycerophosphoglycerol, n-C18:1), EC 3.1.1.5
   1-Acyl-sn-glycero-3-phosphoglycerol (n-C18:1) + H2O -> Glycerophosphoglycerol + H+ + octadecenoate (n-C18:1)  (cytoplasm)
   Genes: ERR2221349.contigs.RAST.CDS.2014

130. Lysophospholipase L2 (2-acylglycerophosphotidate, n-C12:0), EC 3.1.1.5
   2-dodecanoyl-sn-glycerol 3-phosphate + H2O -> laurate + Glycerol 3-phosphate + 2 H+  (cytoplasm)
   Genes: ERR2221349.contigs.RAST.CDS.2014

131. Lysophospholipase L2 (2-acylglycerophosphotidate, n-C14:0), EC 3.1.1.5
   2-tetradecanoyl-sn-glycerol 3-phosphate + H2O -> Glycerol 3-phosphate + 2 H+ + tetradecanoate (n-C14:0)  (cytoplasm)
   Genes: ERR2221349.contigs.RAST.CDS.2014

132. Lysophospholipase L2 (2-acylglycerophosphotidate, n-C14:1), EC 3.1.1.5
   2-tetradec-7-enoyl-sn-glycerol 3-phosphate + H2O -> Glycerol 3-phosphate + 2 H+ + tetradecenoate (n-C14:1)  (cytoplasm)
   Genes: ERR2221349.contigs.RAST.CDS.2014

133. Lysophospholipase L2 (2-acylglycerophosphotidate, n-C16:0), EC 3.1.1.5
   2-hexadecanoyl-sn-glycerol 3-phosphate + H2O -> Glycerol 3-phosphate + 2 H+ + Hexadecanoate (n-C16:0)  (cytoplasm)
   Genes: ERR2221349.contigs.RAST.CDS.2014

134. Lysophospholipase L2 (2-acylglycerophosphotidate, n-C16:1), EC 3.1.1.5
   2-hexadec-9-enoyl-sn-glycerol 3-phosphate + H2O -> Glycerol 3-phosphate + 2 H+ + Hexadecenoate (n-C16:1)  (cytoplasm)
   Genes: ERR2221349.contigs.RAST.CDS.2014

135. Lysophospholipase L2 (2-acylglycerophosphotidate, n-C18:0), EC 3.1.1.5
   2-octadecanoyl-sn-glycerol 3-phosphate + H2O -> Glycerol 3-phosphate + 2 H+ + octadecanoate (n-C18:0)  (cytoplasm)
   Genes: ERR2221349.contigs.RAST.CDS.2014

136. Lysophospholipase L2 (2-acylglycerophosphotidate, n-C18:1), EC 3.1.1.5
   2-octadec-11-enoyl-sn-glycerol 3-phosphate + H2O -> Glycerol 3-phosphate + 2 H+ + octadecenoate (n-C18:1)  (cytoplasm)
   Genes: ERR2221349.contigs.RAST.CDS.2014

137. Lysophospholipase L2 (2-acylglycerophosphoethanolamine, n-C12:0), EC 3.1.1.5
   2-Acyl-sn-glycero-3-phosphoethanolamine (n-C12:0) + H2O -> laurate + sn-Glycero-3-phosphoethanolamine + H+  (cytoplasm)
   Genes: ERR2221349.contigs.RAST.CDS.2014

138. Lysophospholipase L2 (2-acylglycerophosphoethanolamine, n-C14:0), EC 3.1.1.5
   2-Acyl-sn-glycero-3-phosphoethanolamine (n-C14:0) + H2O -> sn-Glycero-3-phosphoethanolamine + H+ + tetradecanoate (n-C14:0)  (cytoplasm)
   Genes: ERR2221349.contigs.RAST.CDS.2014

139. Lysophospholipase L2 (2-acylglycerophosphoethanolamine, n-C14:1), EC 3.1.1.5
   2-Acyl-sn-glycero-3-phosphoethanolamine (n-C14:1) + H2O -> sn-Glycero-3-phosphoethanolamine + H+ + tetradecenoate (n-C14:1)  (cytoplasm)
   Genes: ERR2221349.contigs.RAST.CDS.2014

140. Lysophospholipase L2 (2-acylglycerophosphoethanolamine, n-C16:0), EC 3.1.1.5
   2-Acyl-sn-glycero-3-phosphoethanolamine (n-C16:0) + H2O -> sn-Glycero-3-phosphoethanolamine + H+ + Hexadecanoate (n-C16:0)  (cytoplasm)
   Genes: ERR2221349.contigs.RAST.CDS.2014

141. Lysophospholipase L2 (2-acylglycerophosphoethanolamine, n-C16:1), EC 3.1.1.5
   2-Acyl-sn-glycero-3-phosphoethanolamine (n-C16:1) + H2O -> sn-Glycero-3-phosphoethanolamine + H+ + Hexadecenoate (n-C16:1)  (cytoplasm)
   Genes: ERR2221349.contigs.RAST.CDS.2014

142. Lysophospholipase L2 (2-acylglycerophosphoethanolamine, n-C18:0), EC 3.1.1.5
   2-Acyl-sn-glycero-3-phosphoethanolamine (n-C18:0) + H2O -> sn-Glycero-3-phosphoethanolamine + H+ + octadecanoate (n-C18:0)  (cytoplasm)
   Genes: ERR2221349.contigs.RAST.CDS.2014

143. Lysophospholipase L2 (2-acylglycerophosphoethanolamine, n-C18:1), EC 3.1.1.5
   2-Acyl-sn-glycero-3-phosphoethanolamine (n-C18:1) + H2O -> sn-Glycero-3-phosphoethanolamine + H+ + octadecenoate (n-C18:1)  (cytoplasm)
   Genes: ERR2221349.contigs.RAST.CDS.2014

144. Lysophospholipase L2 (2-acylglycerophosphoglycerol, n-C12:0), EC 3.1.1.5
   2-Acyl-sn-glycero-3-phosphoglycerol (n-C12:0) + H2O -> laurate + Glycerophosphoglycerol + H+  (cytoplasm)
   Genes: ERR2221349.contigs.RAST.CDS.2014

145. Lysophospholipase L2 (2-acylglycerophosphoglycerol, n-C14:0), EC 3.1.1.5
   2-Acyl-sn-glycero-3-phosphoglycerol (n-C14:0) + H2O -> Glycerophosphoglycerol + H+ + tetradecanoate (n-C14:0)  (cytoplasm)
   Genes: ERR2221349.contigs.RAST.CDS.2014

146. Lysophospholipase L2 (2-acylglycerophosphoglycerol, n-C14:1), EC 3.1.1.5
   2-Acyl-sn-glycero-3-phosphoglycerol (n-C14:1) + H2O -> Glycerophosphoglycerol + H+ + tetradecenoate (n-C14:1)  (cytoplasm)
   Genes: ERR2221349.contigs.RAST.CDS.2014

147. Lysophospholipase L2 (2-acylglycerophosphoglycerol, n-C16:0), EC 3.1.1.5
   2-Acyl-sn-glycero-3-phosphoglycerol (n-C16:0) + H2O -> Glycerophosphoglycerol + H+ + Hexadecanoate (n-C16:0)  (cytoplasm)
   Genes: ERR2221349.contigs.RAST.CDS.2014

148. Lysophospholipase L2 (2-acylglycerophosphoglycerol, n-C16:1), EC 3.1.1.5
   2-Acyl-sn-glycero-3-phosphoglycerol (n-C16:1) + H2O -> Glycerophosphoglycerol + H+ + Hexadecenoate (n-C16:1)  (cytoplasm)
   Genes: ERR2221349.contigs.RAST.CDS.2014

149. Lysophospholipase L2 (2-acylglycerophosphoglycerol, n-C18:0), EC 3.1.1.5
   2-Acyl-sn-glycero-3-phosphoglycerol (n-C18:0) + H2O -> Glycerophosphoglycerol + H+ + octadecanoate (n-C18:0)  (cytoplasm)
   Genes: ERR2221349.contigs.RAST.CDS.2014

150. Lysophospholipase L2 (2-acylglycerophosphoglycerol, n-C18:1), EC 3.1.1.5
   2-Acyl-sn-glycero-3-phosphoglycerol (n-C18:1) + H2O -> Glycerophosphoglycerol + H+ + octadecenoate (n-C18:1)  (cytoplasm)
   Genes: ERR2221349.contigs.RAST.CDS.2014